One subsystem of bin_055 (David-Lee86/min-com-choc), a genome-scale metabolic model of an organism or community that the file does not name: 4 reactions and 3 genes.

- malonyl-CoA + a very-long-chain 2,3,4-saturated fatty acyl CoA → a very-long-chain oxoacyl-CoA + CO2 + CoA in the cytosol. very-long-chain 3-ketoacyl-CoA synthase, no gene assigned.
- a very-long-chain oxoacyl-CoA + NADPH + H+ → a very-long-chain (3R)-3-hydroxyacyl-CoA + NADP+ in the cytosol. 3-oxo-behenoyl-CoA reductase, encoded by bin_055_contig4_219461_220504_-.
- a very-long-chain (3R)-3-hydroxyacyl-CoA → a very-long-chain (2E)-2-enoyl-CoA + H2O in the cytosol. very-long-chain 3-hydroxyacyl-CoA dehydratase, no gene assigned.
- a very-long-chain (2E)-2-enoyl-CoA + NADPH + H+ → a very-long-chain 2,3,4-saturated fatty acyl CoA + NADP+ in the cytosol. very-long-chain enoyl-CoA reductase, encoded by (bin_055_contig17_50202_50384_+) or (bin_055_contig17_49445_50185_+).

Subsystem: very long chain fatty acid biosynthesis I